# 2-Oxocarboxylic acid metabolism - Verrucomicrobia bacterium S94
KEGG pathway vbs01210
Organism: Verrucomicrobia bacterium S94 (Prokaryotes > Bacteria > Verrucomicrobiota > unclassified Verrucomicrobia)
Projected from a reference pathway through KEGG orthologs, so not all of it need apply to this organism.
Class: Pathway map

[Valine/isoleucine biosynthesis, pyruvate => valine / 2-oxobutanoate => isoleucine (module M00019, complete in this genome)]
1. Pyruvate => (S)-2-Acetolactate. (S)-2-Acetolactate + CO2 <=> 2 Pyruvate (R00226, EC 2.2.1.6). Catalysed by acetolactate synthase I/II/III large subunit: ilvB (EGM51_08520); acetolactate synthase I/III small subunit: ilvN (EGM51_08515).
2. (S)-2-Acetolactate <=> 3-Hydroxy-3-methyl-2-oxobutanoic acid (R05071, EC 1.1.1.86). Catalysed by ketol-acid reductoisomerase: ilvC (EGM51_15535).
3. 3-Hydroxy-3-methyl-2-oxobutanoic acid => (R)-2,3-Dihydroxy-3-methylbutanoate. (R)-2,3-Dihydroxy-3-methylbutanoate + NADP+ <=> 3-Hydroxy-3-methyl-2-oxobutanoic acid + NADPH + H+ (R04440, EC 1.1.1.86). Catalysed by ketol-acid reductoisomerase: ilvC.
- Alternative to steps 2-3: (S)-2-Acetolactate => (R)-2,3-Dihydroxy-3-methylbutanoate. (R)-2,3-Dihydroxy-3-methylbutanoate + NADP+ <=> (S)-2-Acetolactate + NADPH + H+ (R04439, EC 1.1.1.86). Catalysed by ketol-acid reductoisomerase: ilvC.
4. (R)-2,3-Dihydroxy-3-methylbutanoate => 3-Methyl-2-oxobutanoic acid. (R)-2,3-Dihydroxy-3-methylbutanoate <=> 3-Methyl-2-oxobutanoic acid + H2O (R04441, EC 4.2.1.9). Catalysed by dihydroxy-acid dehydratase: ilvD (EGM51_07905), ilvD (EGM51_13660).
5. 3-Methyl-2-oxobutanoic acid <=> L-Valine. L-Valine + 2-Oxoglutarate <=> 3-Methyl-2-oxobutanoic acid + L-Glutamate (R01214, EC 2.6.1.42). Catalysed by branched-chain amino acid aminotransferase: ilvE (EGM51_05110).
6. New starting compound: 2-Oxobutanoate => (S)-2-Aceto-2-hydroxybutanoate. Pyruvate + 2-Oxobutanoate <=> (S)-2-Aceto-2-hydroxybutanoate + CO2 (R08648, EC 2.2.1.6). Catalysed by acetolactate synthase I/II/III large subunit: ilvB; acetolactate synthase I/III small subunit: ilvN.
7. (S)-2-Aceto-2-hydroxybutanoate <=> (R)-3-Hydroxy-3-methyl-2-oxopentanoate (R05069, EC 1.1.1.86). Catalysed by ketol-acid reductoisomerase: ilvC.
8. (R)-3-Hydroxy-3-methyl-2-oxopentanoate => (R)-2,3-Dihydroxy-3-methylpentanoate. (R)-2,3-Dihydroxy-3-methylpentanoate + NADP+ <=> (R)-3-Hydroxy-3-methyl-2-oxopentanoate + NADPH + H+ (R05068, EC 1.1.1.86). Catalysed by ketol-acid reductoisomerase: ilvC.
9. (R)-2,3-Dihydroxy-3-methylpentanoate => (S)-3-Methyl-2-oxopentanoic acid. (R)-2,3-Dihydroxy-3-methylpentanoate <=> (S)-3-Methyl-2-oxopentanoic acid + H2O (R05070, EC 4.2.1.9). Catalysed by dihydroxy-acid dehydratase: ilvD.
10. (S)-3-Methyl-2-oxopentanoic acid <=> L-Isoleucine. L-Isoleucine + 2-Oxoglutarate <=> (S)-3-Methyl-2-oxopentanoic acid + L-Glutamate (R02199, EC 2.6.1.42). Catalysed by branched-chain amino acid aminotransferase: ilvE.

[Citrate cycle, first carbon oxidation, oxaloacetate => 2-oxoglutarate (module M00010, complete in this genome)]
1. Oxaloacetate + Acetyl-CoA => Citrate. Citrate + CoA <=> Acetyl-CoA + H2O + Oxaloacetate (R00351, EC 2.3.3.1). Catalysed by citrate synthase: EGM51_05085, EGM51_13955.
2. Citrate => Isocitrate. Citrate <=> cis-Aconitate + H2O (R01325, EC 4.2.1.3). Catalysed by aconitate hydratase 2 / 2-methylisocitrate dehydratase: acnB (EGM51_13610). Then: Isocitrate <=> cis-Aconitate + H2O (R01900, EC 4.2.1.3). Catalysed by aconitate hydratase 2 / 2-methylisocitrate dehydratase: acnB. Alternatively: Citrate <=> Isocitrate (R01324, EC 4.2.1.3). Catalysed by aconitate hydratase 2 / 2-methylisocitrate dehydratase: acnB.
3. Isocitrate => 2-Oxoglutarate. Isocitrate + NADP+ <=> Oxalosuccinate + NADPH + H+ (R01899, EC 1.1.1.42). Catalysed by isocitrate dehydrogenase: EGM51_01575, EGM51_04225. Then: Oxalosuccinate <=> 2-Oxoglutarate + CO2 (R00268, EC 1.1.1.42). Catalysed by isocitrate dehydrogenase: EGM51_01575, EGM51_04225. Alternatively: Isocitrate + NADP+ <=> 2-Oxoglutarate + CO2 + NADPH + H+ (R00267, EC 1.1.1.42). Catalysed by isocitrate dehydrogenase: EGM51_01575, EGM51_04225.

[Ornithine biosynthesis, glutamate => ornithine (module M00028, complete in this genome)]
1. L-Glutamate => N-Acetyl-L-glutamate. Acetyl-CoA + L-Glutamate <=> CoA + N-Acetyl-L-glutamate (R00259, EC 2.3.1.1). Catalysed by glutamate N-acetyltransferase / amino-acid N-acetyltransferase: argJ (EGM51_11395); bifunctional N-acetylglutamate synthase/kinase: EGM51_13620.
2. N-Acetyl-L-glutamate => N-Acetyl-L-glutamate 5-phosphate. ATP + N-Acetyl-L-glutamate <=> ADP + N-Acetyl-L-glutamate 5-phosphate (R02649, EC 2.7.2.8). Catalysed by acetylglutamate kinase: argB (EGM51_11390); bifunctional N-acetylglutamate synthase/kinase: EGM51_13620.
3. N-Acetyl-L-glutamate 5-phosphate => N-Acetyl-L-glutamate 5-semialdehyde. N-Acetyl-L-glutamate 5-semialdehyde + Orthophosphate + NADP+ <=> N-Acetyl-L-glutamate 5-phosphate + NADPH + H+ (R03443, EC 1.2.1.38). Catalysed by N-acetyl-gamma-glutamyl-phosphate reductase: EGM51_04250.
4. N-Acetyl-L-glutamate 5-semialdehyde => N-Acetylornithine. N-Acetylornithine + 2-Oxoglutarate <=> N-Acetyl-L-glutamate 5-semialdehyde + L-Glutamate (R02283, EC 2.6.1.11). Catalysed by acetylornithine/N-succinyldiaminopimelate aminotransferase: EGM51_11385.
5. N-Acetylornithine => L-Ornithine. N-Acetylornithine + L-Glutamate <=> L-Ornithine + N-Acetyl-L-glutamate (R02282, EC 2.3.1.35). Catalysed by glutamate N-acetyltransferase / amino-acid N-acetyltransferase: argJ.

[Leucine biosynthesis, 2-oxoisovalerate => 2-oxoisocaproate (module M00432, complete in this genome)]
1. 3-Methyl-2-oxobutanoic acid + Acetyl-CoA => alpha-Isopropylmalate. alpha-Isopropylmalate + CoA <=> Acetyl-CoA + 3-Methyl-2-oxobutanoic acid + H2O (R01213, EC 2.3.3.13). Catalysed by 2-isopropylmalate synthase: EGM51_07105, EGM51_17260.
2. alpha-Isopropylmalate => (2R,3S)-3-Isopropylmalate. alpha-Isopropylmalate <=> 2-Isopropylmaleate + H2O (R03968, EC 4.2.1.33). Catalysed by 3-isopropylmalate/(R)-2-methylmalate dehydratase large subunit: leuC (EGM51_04230); 3-isopropylmalate/(R)-2-methylmalate dehydratase small subunit: leuD (EGM51_04235). Then: (2R,3S)-3-Isopropylmalate <=> 2-Isopropylmaleate + H2O (R04001, EC 4.2.1.33). Catalysed by 3-isopropylmalate/(R)-2-methylmalate dehydratase large subunit: leuC; 3-isopropylmalate/(R)-2-methylmalate dehydratase small subunit: leuD.
3. (2R,3S)-3-Isopropylmalate => 4-Methyl-2-oxopentanoate. (2R,3S)-3-Isopropylmalate + NAD+ <=> (2S)-2-Isopropyl-3-oxosuccinate + NADH + H+ (R04426, EC 1.1.1.85). Catalysed by 3-isopropylmalate dehydrogenase: leuB (EGM51_08820). Then: 4-Methyl-2-oxopentanoate + CO2 <=> (2S)-2-Isopropyl-3-oxosuccinate (R01652). Non-enzymatic.

[Ectoine biosynthesis, aspartate => ectoine (module M00033, complete in this genome)]
1. L-Aspartate => 4-Phospho-L-aspartate. ATP + L-Aspartate <=> ADP + 4-Phospho-L-aspartate (R00480, EC 2.7.2.4). Catalysed by aspartate kinase: EGM51_02470.
2. 4-Phospho-L-aspartate => L-Aspartate 4-semialdehyde. L-Aspartate 4-semialdehyde + Orthophosphate + NADP+ <=> 4-Phospho-L-aspartate + NADPH + H+ (R02291, EC 1.2.1.11). Catalysed by aspartate-semialdehyde dehydrogenase: asd (EGM51_09355).
3. L-Aspartate 4-semialdehyde => L-2,4-Diaminobutanoate. L-Glutamate + L-Aspartate 4-semialdehyde <=> 2-Oxoglutarate + L-2,4-Diaminobutanoate (R06977, EC 2.6.1.76). Catalysed by diaminobutyrate-2-oxoglutarate transaminase: ectB (EGM51_05655).
4. L-2,4-Diaminobutanoate => N(gamma)-Acetyldiaminobutyrate. L-2,4-Diaminobutanoate + Acetyl-CoA <=> N(gamma)-Acetyldiaminobutyrate + CoA (R06978, EC 2.3.1.178). Catalysed by L-2,4-diaminobutyric acid acetyltransferase: ectA (EGM51_05660).
5. N(gamma)-Acetyldiaminobutyrate => Ectoine. N(gamma)-Acetyldiaminobutyrate <=> H2O + Ectoine (R06979, EC 4.2.1.108). Catalysed by L-ectoine synthase: EGM51_05650.

[Pyruvate oxidation, pyruvate => acetyl-CoA (module M00307, complete in this genome)]
1. Pyruvate + Thiamin diphosphate => 2-(alpha-Hydroxyethyl)thiamine diphosphate. Pyruvate + Thiamin diphosphate <=> 2-(alpha-Hydroxyethyl)thiamine diphosphate + CO2 (R00014, EC 1.2.4.1, 2.2.1.6). Catalysed by pyruvate dehydrogenase E1 component: aceE (EGM51_02975); acetolactate synthase I/II/III large subunit: ilvB; acetolactate synthase I/III small subunit: ilvN.
2. 2-(alpha-Hydroxyethyl)thiamine diphosphate + Enzyme N6-(lipoyl)lysine <=> [Dihydrolipoyllysine-residue acetyltransferase] S-acetyldihydrolipoyllysine + Thiamin diphosphate (R03270, EC 1.2.4.1). Catalysed by pyruvate dehydrogenase E1 component: aceE.
3. [Dihydrolipoyllysine-residue acetyltransferase] S-acetyldihydrolipoyllysine => Acetyl-CoA + Enzyme N6-(dihydrolipoyl)lysine. Acetyl-CoA + Enzyme N6-(dihydrolipoyl)lysine <=> CoA + [Dihydrolipoyllysine-residue acetyltransferase] S-acetyldihydrolipoyllysine (R02569, EC 2.3.1.12). Catalysed by pyruvate dehydrogenase E2 component (dihydrolipoyllysine-residue acetyltransferase): EGM51_02980.
- Alternative to steps 1-3: Pyruvate => Acetyl-CoA. Pyruvate + CoA + NAD+ <=> Acetyl-CoA + CO2 + NADH + H+ (R00209, EC 1.2.1.104). Catalysed by pyruvate dehydrogenase E1 component: aceE; dihydrolipoyl dehydrogenase: lpdA (EGM51_09055); pyruvate dehydrogenase E2 component (dihydrolipoyllysine-residue acetyltransferase): EGM51_02980. Alternatively: 2 Reduced ferredoxin + Acetyl-CoA + CO2 + 2 H+ <=> 2 Oxidized ferredoxin + Pyruvate + CoA (R01196, EC 1.2.7.1, 1.2.7.11). Catalysed by 2-oxoglutarate/2-oxoacid ferredoxin oxidoreductase subunit alpha: EGM51_02070; 2-oxoglutarate/2-oxoacid ferredoxin oxidoreductase subunit beta: EGM51_02065; pyruvate-ferredoxin/flavodoxin oxidoreductase: nifJ (EGM51_02670). Alternatively: Pyruvate + CoA + Oxidized flavodoxin <=> Acetyl-CoA + CO2 + Reduced flavodoxin (R10866, EC 1.2.8.1). Catalysed by pyruvate-ferredoxin/flavodoxin oxidoreductase: nifJ.
4. Enzyme N6-(dihydrolipoyl)lysine => Enzyme N6-(lipoyl)lysine. Enzyme N6-(dihydrolipoyl)lysine + NAD+ <=> Enzyme N6-(lipoyl)lysine + NADH + H+ (R07618, EC 1.8.1.4). Catalysed by dihydrolipoyl dehydrogenase: lpdA.

[Isoleucine biosynthesis, pyruvate => 2-oxobutanoate (module M00535, partly present)]
1. Pyruvate => (R)-2-Methylmalate. Reaction R07399. No gene is listed for this step.
2. (R)-2-Methylmalate => 2-Methylmaleate. (R)-2-Methylmalate <=> 2-Methylmaleate + H2O (R03896, EC 4.2.1.35). Catalysed by 3-isopropylmalate/(R)-2-methylmalate dehydratase large subunit: leuC; 3-isopropylmalate/(R)-2-methylmalate dehydratase small subunit: leuD.
3. 2-Methylmaleate => D-erythro-3-Methylmalate. 2-Methylmaleate + H2O <=> D-erythro-3-Methylmalate (R03898, EC 4.2.1.35). Catalysed by 3-isopropylmalate/(R)-2-methylmalate dehydratase large subunit: leuC; 3-isopropylmalate/(R)-2-methylmalate dehydratase small subunit: leuD.
4. D-erythro-3-Methylmalate => 2-Oxobutanoate. 2-Oxobutanoate + CO2 + NADH + H+ <=> D-erythro-3-Methylmalate + NAD+ (R00994, EC 1.1.1.85). Catalysed by 3-isopropylmalate dehydrogenase: leuB.

[Further reactions]
- Links 2-Oxoglutarate + L-Phenylalanine and L-Glutamate + Phenylpyruvate. L-Phenylalanine + 2-Oxoglutarate <=> Phenylpyruvate + L-Glutamate (R00694, EC 2.6.1.1). Catalysed by aspartate aminotransferase: EGM51_14335.
- Links 2-Oxoglutarate + L-Tyrosine and L-Glutamate + 3-(4-Hydroxyphenyl)pyruvate. L-Tyrosine + 2-Oxoglutarate <=> 3-(4-Hydroxyphenyl)pyruvate + L-Glutamate (R00734, EC 2.6.1.1). Catalysed by aspartate aminotransferase: EGM51_14335.
- 2-Oxoglutarate => Succinyl-CoA. 2 Reduced ferredoxin + Succinyl-CoA + CO2 + 2 H+ <=> 2 Oxidized ferredoxin + 2-Oxoglutarate + CoA (R01197, EC 1.2.7.11, 1.2.7.3). Catalysed by 2-oxoglutarate/2-oxoacid ferredoxin oxidoreductase subunit alpha: EGM51_02070; 2-oxoglutarate/2-oxoacid ferredoxin oxidoreductase subunit beta: EGM51_02065.
- 2-Oxoglutarate => Succinyl-CoA. 2-Oxoglutarate + CoA + NAD+ <=> Succinyl-CoA + CO2 + NADH + H+ (R08549, EC 1.2.1.105). Catalysed by dihydrolipoyl dehydrogenase: lpdA.
- 2-Oxoadipate => Glutaryl-CoA. 2-Oxoadipate + CoA + NAD+ <=> Glutaryl-CoA + CO2 + NADH + H+ (R01933, EC 1.2.1.-). Catalysed by dihydrolipoyl dehydrogenase: lpdA.
- 3-Methyl-2-oxobutanoic acid => 2-Methylpropanoyl-CoA. 3-Methyl-2-oxobutanoic acid + CoA + NAD+ <=> 2-Methylpropanoyl-CoA + CO2 + NADH + H+ (R01210, EC 1.2.1.25). Catalysed by dihydrolipoyl dehydrogenase: lpdA; 2-oxoisovalerate dehydrogenase E1 component: EGM51_15505.
- 2-Oxobutanoate <=> (S)-2-Aminobutanoate. (S)-2-Aminobutanoate + 2-Oxoglutarate <=> 2-Oxobutanoate + L-Glutamate (R10991, EC 2.6.1.42). Catalysed by branched-chain amino acid aminotransferase: ilvE.
- (S)-3-Methyl-2-oxopentanoic acid => (S)-2-Methylbutanoyl-CoA. (S)-3-Methyl-2-oxopentanoic acid + CoA + NAD+ <=> (S)-2-Methylbutanoyl-CoA + CO2 + NADH + H+ (R03171, EC 1.2.1.25). Catalysed by dihydrolipoyl dehydrogenase: lpdA; 2-oxoisovalerate dehydrogenase E1 component: EGM51_15505.
- Oxaloacetate <=> L-Aspartate. L-Aspartate + 2-Oxoglutarate <=> Oxaloacetate + L-Glutamate (R00355, EC 2.6.1.1). Catalysed by aspartate aminotransferase: EGM51_14335.
- alpha-Isopropylmalate => (2R,3S)-3-Isopropylmalate. (2R,3S)-3-Isopropylmalate <=> alpha-Isopropylmalate (R10170, EC 4.2.1.33). Catalysed by 3-isopropylmalate/(R)-2-methylmalate dehydratase large subunit: leuC; 3-isopropylmalate/(R)-2-methylmalate dehydratase small subunit: leuD.
- (2R,3S)-3-Isopropylmalate => 4-Methyl-2-oxopentanoate. (2R,3S)-3-Isopropylmalate + NAD+ <=> 4-Methyl-2-oxopentanoate + CO2 + NADH + H+ (R10052, EC 1.1.1.85). Catalysed by 3-isopropylmalate dehydrogenase: leuB.
- 4-Methyl-2-oxopentanoate <=> L-Leucine. L-Leucine + 2-Oxoglutarate <=> 4-Methyl-2-oxopentanoate + L-Glutamate (R01090, EC 2.6.1.42). Catalysed by branched-chain amino acid aminotransferase: ilvE.
- 4-Methyl-2-oxopentanoate => 3-Methylbutanoyl-CoA. 4-Methyl-2-oxopentanoate + CoA + NAD+ <=> 3-Methylbutanoyl-CoA + CO2 + NADH + H+ (R01651, EC 1.2.1.25). Catalysed by dihydrolipoyl dehydrogenase: lpdA; 2-oxoisovalerate dehydrogenase E1 component: EGM51_15505.
- 2-(2'-Methylthio)ethylmalic acid <=> 3-(2'-Methylthio)ethylmalic acid (R08620, EC 4.2.1.170). Catalysed by 3-isopropylmalate/(R)-2-methylmalate dehydratase large subunit: leuC.
- Links 2-Oxo-5-methylthiopentanoic acid and Homomethionine. 2-Oxo-5-methylthiopentanoic acid + L-Amino acid <=> Homomethionine + 2-Oxo acid (R08622, EC 2.6.1.-). Catalysed by branched-chain amino acid aminotransferase: ilvE.
- 2-(3'-Methylthio)propylmalic acid <=> 3-(3'-Methylthio)propylmalic acid (R08624, EC 4.2.1.170). Catalysed by 3-isopropylmalate/(R)-2-methylmalate dehydratase large subunit: leuC.
- Links 2-Oxo-6-methylthiohexanoic acid and Dihomomethionine. 2-Oxo-6-methylthiohexanoic acid + L-Amino acid <=> Dihomomethionine + 2-Oxo acid (R08626, EC 2.6.1.-). Catalysed by branched-chain amino acid aminotransferase: ilvE.
- 2-(4'-Methylthio)butylmalic acid <=> 3-(4'-Methylthio)butylmalic acid (R08628, EC 4.2.1.170). Catalysed by 3-isopropylmalate/(R)-2-methylmalate dehydratase large subunit: leuC.
- 2-(5'-Methylthio)pentylmalic acid <=> 3-(5'-Methylthio)pentylmalic acid (R08634, EC 4.2.1.170). Catalysed by 3-isopropylmalate/(R)-2-methylmalate dehydratase large subunit: leuC.
- 2-(6'-Methylthio)hexylmalic acid <=> 3-(6'-Methylthio)hexylmalic acid (R08641, EC 4.2.1.170). Catalysed by 3-isopropylmalate/(R)-2-methylmalate dehydratase large subunit: leuC.
- 2-(7'-Methylthio)heptylmalic acid <=> 3-(7'-Methylthio)heptylmalic acid (R08645, EC 4.2.1.170). Catalysed by 3-isopropylmalate/(R)-2-methylmalate dehydratase large subunit: leuC.

[Modules complete in this genome]
- Valine/isoleucine biosynthesis, pyruvate => valine / 2-oxobutanoate => isoleucine (M00019)
- Ornithine biosynthesis, glutamate => ornithine (M00028)
- Ectoine biosynthesis, aspartate => ectoine (M00033)
- Citrate cycle, first carbon oxidation, oxaloacetate => 2-oxoglutarate (M00010)
- Citrate cycle, second carbon oxidation, 2-oxoglutarate => oxaloacetate (M00011)
- Leucine biosynthesis, 2-oxoisovalerate => 2-oxoisocaproate (M00432)
- Pyruvate oxidation, pyruvate => acetyl-CoA (M00307)
